One subsystem of GCA_900200035.1 (dienerlab/2026_strain_course), a genome-scale metabolic model of an organism or community that the file does not name: 10 reactions and 17 genes.

1. ATP:L-aspartate 4-phosphotransferase, EC 2.7.2.4
   ATP + L-Aspartate <-> ADP + 4-Phospho-L-aspartate  (cytosol)
   Genes: FZTC01000006_1_72 or FZTC01000009_1_29 or FZTC01000014_1_148

2. L-Aspartate-4-semialdehyde:NADP+ oxidoreductase (phosphorylating), EC 1.2.1.11
   Phosphate + NADP + L-Aspartate4-semialdehyde <-> H+ + NADPH + 4-Phospho-L-aspartate  (cytosol)
   Genes: FZTC01000022_1_244 or FZTC01000052_1_66

3. L-Aspartate-4-semialdehyde hydro-lyase (adding pyruvate and cyclizing), EC 4.3.3.7
   Pyruvate + L-Aspartate4-semialdehyde -> H2O + H+ + (2S,4S)-4-Hydroxy-2,3,4,5-tetrahydrodipicolinate  (cytosol)
   Genes: FZTC01000022_1_339

4. 2,3,4,5-Tetrahydrodipicolinate:NAD+ oxidoreductase, EC 1.17.1.8
   H+ + NADH + (2S,4S)-4-Hydroxy-2,3,4,5-tetrahydrodipicolinate -> H2O + NAD + tetrahydrodipicolinate  (cytosol)
   Genes: FZTC01000014_1_189

5. Succinyl-CoA:2,3,4,5-tetrahydropyridine-2,6-dicarboxylate N-succinyltransferase, EC 2.3.1.117
   H2O + Succinyl-CoA + tetrahydrodipicolinate -> CoA + N-Succinyl-L-2-amino-6-oxopimelate  (cytosol)
   Genes: FZTC01000014_1_332

6. N-Succinyl-L-2,6-diaminoheptanedioate:2-oxoglutarate amino-transferase, EC 2.6.1.17
   2-Oxoglutarate + N-Succinyl-L-2,6-diaminopimelate <-> L-Glutamate + N-Succinyl-L-2-amino-6-oxopimelate  (cytosol)
   Genes: FZTC01000015_1_574 or FZTC01000015_1_877 or FZTC01000017_1_302 or FZTC01000034_1_237 or FZTC01000052_1_25 or FZTC01000052_1_95

7. 2,3,4,5-Tetrahydrodipicolinate:NADP+ oxidoreductase, EC 1.17.1.8
   H+ + NADPH + (2S,4S)-4-Hydroxy-2,3,4,5-tetrahydrodipicolinate -> H2O + NADP + tetrahydrodipicolinate  (cytosol)
   Genes: FZTC01000014_1_189

8. N-Succinyl-LL-2,6-diaminoheptanedioate amidohydrolase, EC 3.5.1.18
   H2O + N-Succinyl-L-2,6-diaminopimelate -> Succinate + LL-2,6-Diaminopimelate  (cytosol)
   Genes: FZTC01000022_1_332

9. LL-2,6-Diaminoheptanedioate 2-epimerase, EC 5.1.1.7
   LL-2,6-Diaminopimelate <-> meso-2,6-Diaminopimelate  (cytosol)
   Genes: FZTC01000007_1_49

10. meso-2,6-diaminoheptanedioate carboxy-lyase (L-lysine-forming), EC 4.1.1.20
   H+ + meso-2,6-Diaminopimelate -> CO2 + L-Lysine  (cytosol)
   Genes: FZTC01000023_1_71

Subsystem: L-lysine biosynthesis I